One subsystem of 251226_iABA974_updated_ETC (AzizBenA/iABA974_SoF1_GEM), a genome-scale metabolic model of an organism or community that the file does not name: 20 reactions and 29 genes.
The model file names no subsystems; reactions are grouped by the subsystem or pathway that their identifiers have in BiGG, VMH, KEGG or MetaCyc, so a group may be only a fragment of its pathway.

1. Alcohol dehydrogenase (ethanol, NADP), EC 1.1.1.1, 1.1.1.184, 1.1.1.2, 1.1.1.21, 1.1.1.71
   Ethanol + Nicotinamide adenine dinucleotide phosphate <-> Acetaldehyde + H+ + Nicotinamide adenine dinucleotide phosphate - reduced  (cytosol)
   Genes: AAFOLC_06955 or AAFOLC_09685 or AAFOLC_10100 or AAFOLC_11865
   KEGG R00746; MetaNetX MNXR95726

2. Enolase, EC 4.2.1.11
   D-Glycerate 2-phosphate <-> H2O + Phosphoenolpyruvate  (cytosol)
   Genes: AAFOLC_15565
   Rhea 10164, 10165; KEGG R00658; MetaNetX MNXR97932

3. Pyruvate kinase, EC 2.7.1.40
   ADP + H+ + Phosphoenolpyruvate -> ATP + Pyruvate  (cytosol)
   Genes: AAFOLC_04940 or AAFOLC_21820
   Rhea 18157, 18158; KEGG R00200; MetaNetX MNXR103371

4. L-lactate dehydrogenase, EC 1.1.1.27
   L-Lactate + Nicotinamide adenine dinucleotide <-> H+ + Nicotinamide adenine dinucleotide - reduced + Pyruvate  (cytosol)
   Genes: AAFOLC_07235
   Rhea 23444, 23445; KEGG R00703; MetaNetX MNXR101040

5. Pyruvate dehydrogenase, EC 1.2.1.51, 1.2.4.1, 1.8.1.4, 2.3.1.12
   Coenzyme A + Nicotinamide adenine dinucleotide + Pyruvate -> Acetyl-CoA + CO2 + Nicotinamide adenine dinucleotide - reduced  (cytosol)
   Genes: AAFOLC_02020 or AAFOLC_17615 or (AAFOLC_02020 and AAFOLC_06730) or (AAFOLC_02010 and AAFOLC_02015 and AAFOLC_02020)
   Rhea 28042, 28043; KEGG R00209; MetaNetX MNXR102425

6. Fructose-bisphosphate aldolase, EC 4.1.2.13
   D-Fructose 1,6-bisphosphate <-> Dihydroxyacetone phosphate + Glyceraldehyde 3-phosphate  (cytosol)
   Genes: AAFOLC_04140 or AAFOLC_09475
   Rhea 14729, 14730; KEGG R01068; MetaNetX MNXR99459

7. Triose-phosphate isomerase, EC 5.3.1.1
   Dihydroxyacetone phosphate <-> Glyceraldehyde 3-phosphate  (cytosol)
   Genes: AAFOLC_09470 or AAFOLC_14965
   Rhea 18585, 18586; KEGG R01015; MetaNetX MNXR104918

8. Glyceraldehyde-3-phosphate dehydrogenase, EC 1.2.1.12, 1.2.1.59
   Glyceraldehyde 3-phosphate + Nicotinamide adenine dinucleotide + Phosphate <-> 3-Phospho-D-glyceroyl phosphate + H+ + Nicotinamide adenine dinucleotide - reduced  (cytosol)
   Genes: AAFOLC_09465
   Rhea 10300, 10301; KEGG R01061; MetaNetX MNXR100040

9. Phosphoglycerate kinase, EC 2.7.2.3
   3-Phospho-D-glycerate + ATP <-> 3-Phospho-D-glyceroyl phosphate + ADP  (cytosol)
   Genes: AAFOLC_09470
   Rhea 14801, 14802; KEGG R01512; MetaNetX MNXR102538

10. Fructose-bisphosphatase, EC 3.1.3.11
   D-Fructose 1,6-bisphosphate + H2O -> D-Fructose 6-phosphate + Phosphate  (cytosol)
   Genes: AAFOLC_04155 or AAFOLC_14085 or AAFOLC_16540
   Rhea 11064, 11065; MetaNetX MNXR99465

11. Glucose 6 phosphate isomerase, EC 5.3.1.9
   Beta D glucose 6 phosphate <-> D-Fructose 6-phosphate  (cytosol)
   Genes: AAFOLC_09170
   KEGG R03321; MetaNetX MNXR99910

12. Glucose-6-phosphate isomerase, EC 5.3.1.9
   D-Glucose 6-phosphate <-> D-Fructose 6-phosphate  (cytosol)
   Genes: AAFOLC_09170
   MetaNetX MNXR102535

13. Glucose-6-phosphateisomerase,glycosome
   Alpha-D-glucose 6 phosphate <-> D-Fructose 6-phosphate  (cytosol)
   Genes: AAFOLC_09170

14. Glycine-cleavage complex, EC 1.8.1.4
   Dihydrolipolprotein H2S2X + Nicotinamide adenine dinucleotide -> H+ + Lipoylprotein S2X + Nicotinamide adenine dinucleotide - reduced  (cytosol)
   Genes: (AAFOLC_02465 and AAFOLC_02470) or (AAFOLC_02455 and AAFOLC_02465 and AAFOLC_02470)
   KEGG R03815; MetaNetX MNXR100069

15. Glucose-1-phosphate adenylyltransferase, EC 2.7.7.27
   ATP + D-Glucose 1-phosphate + H+ -> ADPglucose + Diphosphate  (cytosol)
   Genes: AAFOLC_01060
   Rhea 12120, 12121; KEGG R00948; MetaNetX MNXR100243

16. Glucokinase/hexokinase (glc-A)
   ATP + Alpha D-glucose -> ADP + Alpha-D-glucose 6 phosphate + H+  (cytosol)

17. Phosphoenolpyruvate carboxykinase (GTP), EC 4.1.1.32
   GTP + Oxaloacetate -> CO2 + GDP + Phosphoenolpyruvate  (cytosol)
   Genes: AAFOLC_22070
   Rhea 10388, 10389; KEGG R00431; MetaNetX MNXR102487

18. Phosphoglycerate mutase, EC 5.4.2.1, 5.4.2.11, 5.4.2.12
   D-Glycerate 2-phosphate <-> 3-Phospho-D-glycerate  (cytosol)
   Genes: AAFOLC_05790
   Rhea 15901, 15902; KEGG R01518; MetaNetX MNXR102547

19. GalMr_2
   Alpha D-glucose <-> D-Glucose  (cytosol)

20. Hexokinase (D-glucose:ATP), EC 2.7.1.1, 2.7.1.2
   ATP + D-Glucose -> ADP + D-Glucose 6-phosphate + H+  (cytosol)
   Genes: AAFOLC_04325
   Rhea 17825, 17826; KEGG R00299; MetaNetX MNXR100612

Subsystem: Glycolysis / Gluconeogenesis